Pseudomonas_SEED_model (gregmedlock/psy_recon): Galactose metabolism
Organism: an organism or community that the file does not name
14 reactions.
The model file names no subsystems; reactions are grouped by the subsystem or pathway that their identifiers have in BiGG, VMH, KEGG or MetaCyc, so a group may be only a fragment of its pathway.

- H2O + Galactinol <=> Galactose + L-Inositol in the cytosol_0. 3 O alpha D Galactosyl 1D myo inositol galactohydrolase (EC 3.2.1.22), no gene assigned.
- H2O + Epimelibiose <=> Galactose + D-Mannose in the cytosol_0. Epimelibiose galactohydrolase (EC 3.2.1.22), no gene assigned.
- H2O + Melibiose <=> D-Glucose + Galactose in the cytosol_0. melibiose galactohydrolase (EC 3.2.1.22), no gene assigned.
- H2O + Galactosylglycerol <=> Glycerol + Galactose in the cytosol_0. Galactosylglycerol galactohydrolase (EC 3.2.1.22), no gene assigned.
- H2O + Melibiitol <=> Galactose + Sorbitol in the cytosol_0. Melibiitol galactohydrolase (EC 3.2.1.22), no gene assigned.
- ATP + D-Tagatose 6-phosphate <=> ADP + H+ + D-Tagatose 1,6-biphosphate in the cytosol_0. ATP:D-tagatose-6-phosphate 1-phosphotransferase (EC 2.7.1.11, 2.7.1.144, 2.7.1.56), no gene assigned.
- D-Galactonate => H2O + 2-Dehydro-3-deoxy-D-galactonate in the cytosol_0. D-Galactonate hydro-lyase (EC 4.2.1.6), no gene assigned.
- ATP + 2-Dehydro-3-deoxy-D-galactonate <=> ADP + H+ + 2-Dehydro-3-deoxy-D-galactonate 6-phosphate in the cytosol_0. ATP:2-dehydro-3-deoxy-galactonokinase (EC 2.7.1.178, 2.7.1.58), no gene assigned.
- 2-Dehydro-3-deoxy-D-galactonate 6-phosphate <=> Pyruvate + Glyceraldehyde3-phosphate in the cytosol_0. 2 dehydro 3 deoxy D galactonate 6 phosphate D glyceraldehyde 3 phosphate lyase pyruvate forming (EC 4.1.2.21, 4.1.2.55), no gene assigned.
- UDP-glucose <=> UDP-galactose in the cytosol_0. UDPglucose 4-epimerase (EC 5.1.3.2), no gene assigned.
- UDP-galactose <=> UDP-D-galacto-1,4-furanose in the cytosol_0. UDP-D-galactopyranose furanomutase (EC 5.4.99.9), no gene assigned.
- H2O + Stachyose => Galactose + Melitose in the cytosol_0. a-galactosidase (stachyose) (EC 3.2.1.22), no gene assigned.
- H2O + Melitose => Sucrose + Galactose in the cytosol_0. Raffinose galactohydrolase (EC 3.2.1.22), no gene assigned.
- H2O + Manninotriose => Galactose + Melibiose in the cytosol_0. rxn03838 (EC 3.2.1.22), no gene assigned.